Amino sugar and nucleotide sugar metabolism in Citrobacter koseri (strain ATCC BAA-895 / CDC 4225-83 / SGSC4696)
Subsystem of Path2Models BMID000000141505, a genome-scale metabolic model of Citrobacter koseri (strain ATCC BAA-895 / CDC 4225-83 / SGSC4696). It holds 44 reactions and 65 genes.
The model assigns no subsystems; reactions are grouped by the KEGG pathway of their KEGG reaction, so a group may be only a fragment of its pathway. Arrows are two-way because the pipeline did not curate directions.

1. GDP-L-fucose:NADP+ 4-oxidoreductase (3,5-epimerizing) (MNXR2597_i), EC 1.1.1.271
   H(+) + GDP-4-dehydro-6-deoxy-alpha-D-mannose(2-) + NADPH ⇌ GDP-beta-L-fucose(2-) + NADP(+)  (intracellular)
   Genes: fcl [CKO_00733]
   KEGG R05692

2. UDP-N-acetylmuramate:NADP+ oxidoreductase (MNXR55988_i), EC 1.1.1.158
   H(+) + UDP-N-acetyl-3-O-(1-carboxylatovinyl)-alpha-D-glucosamine + NADPH ⇌ NADP(+) + UDP-N-acetyl-alpha-D-muramate  (intracellular)
   Genes: murB [CKO_03019] or MetaCyc_GJ8L_3011_MONOMER
   KEGG R03192

3. UDP-N-acetylmuramate:NADP+ oxidoreductase (MNXR56251_i), EC 1.1.1.158
   H(+) + NADH(2-) + UDP-N-acetyl-3-O-(1-carboxylatovinyl)-alpha-D-glucosamine ⇌ UDP-N-acetyl-alpha-D-muramate + NAD(+)  (intracellular)
   Genes: murB [CKO_03019]
   KEGG R03191

4. UDP-glucose:NAD+ 6-oxidoreductase (MNXR24865_i), EC 1.1.1.22
   H2O + UDP-D-glucose(2-) + 2 NAD(+) ⇌ 3 H(+) + 2 NADH(2-) + UDP-alpha-D-glucuronate(3-)  (intracellular)
   Genes: ugd [CKO_00757]
   KEGG R00286

5. UDP-N-acetyl-D-mannosamine:NAD+ 1-oxidoreductase (MNXR55975_i), EC 1.1.1.336
   H2O + 2 NAD(+) + UDP-N-acetyl-alpha-D-mannosamine ⇌ 3 H(+) + 2 NADH(2-) + UDP-N-acetyl-alpha-D-mannosaminouronate  (intracellular)
   Genes: wecC [CKO_00128]
   KEGG R03317

6. GDP-mannose 4,6-hydro-lyase (GDP-4-dehydro-6-deoxy-D-mannose-forming) (MNXR2783_i), EC 4.2.1.47
   H2O + GDP-4-dehydro-6-deoxy-alpha-D-mannose(2-) ⇌ GDP-alpha-D-mannose  (intracellular)
   Genes: gmd [CKO_00732]
   KEGG R00888

7. GTP:alpha-D-mannose-1-phosphate guanylyltransferase (MNXR3412_i), EC 2.7.7.13
   H(+) + GTP + alpha-D-mannose 1-phosphate(2-) ⇌ diphosphate(3-) + GDP-alpha-D-mannose  (intracellular)
   Genes: cpsB [CKO_00736]
   KEGG R00885

8. GDP:D-mannose-1-phosphate guanylyltransferase (MNXR55693_i), EC 2.7.7.22
   H(+) + GDP-alpha-D-mannose + phosphate ⇌ H(+) + GDP(2-) + alpha-D-mannose 1-phosphate(2-)  (intracellular)
   Genes: cpsB [CKO_00736]
   KEGG R00883

9. D-mannose 6-phosphate 1,6-phosphomutase (MNXR4351_i), EC 5.4.2.8
   alpha-D-mannose 1-phosphate(2-) ⇌ D-mannopyranose 6-phosphate(2-)  (intracellular)
   Genes: cpsG [CKO_00737]
   KEGG R01818

10. Protein-N(pai)-phosphohistidine:sugar N(pai)-phosphotransferase (MNXR15097_i), EC 2.7.1.69
   2 H(+) + D-mannopyranose 6-phosphate(2-) + Protein histidine ⇌ D-mannopyranose + Protein N(pi)-phospho-L-histidine  (intracellular)
   Genes: manZ [CKO_01159] or manY [CKO_01160] or manX [CKO_01161] or CKO_RS21855 [CKO_05129] or CKO_RS21860 [CKO_05130] or CKO_RS21865 [CKO_05131] or CKO_RS21870 [CKO_05132]
   KEGG R02630

11. Protein-N(pai)-phosphohistidine:sugar N(pai)-phosphotransferase (MNXR15133_i), EC 2.7.1.69
   2 H(+) + alpha-D-glucose 6-phosphate(2-) + Protein histidine ⇌ D-glucopyranose + Protein N(pi)-phospho-L-histidine  (intracellular)
   Genes: crr [CKO_00375] or malX [CKO_01628] or ptsG [CKO_01957] or malX [CKO_04538]
   KEGG R02738

12. Protein-N(pai)-phosphohistidine:sugar N(pai)-phosphotransferase (MNXR18215_i), EC 2.7.1.69
   2 H(+) + N-acetyl-beta-muramate 6-phosphate + Protein histidine ⇌ N-acetylmuramate + Protein N(pi)-phospho-L-histidine  (intracellular)
   Genes: murP [CKO_00358] or crr [CKO_00375]
   KEGG R08559

13. Protein-N(pai)-phosphohistidine:sugar N(pai)-phosphotransferase (MNXR15961_i), EC 2.7.1.69
   2 H(+) + N-acetyl-D-glucosamine 6-phosphate + Protein histidine ⇌ N-acetyl-D-glucosamine + Protein N(pi)-phospho-L-histidine  (intracellular)
   Genes: nagE [CKO_02485]
   KEGG R05199

14. D-Mannitol:NAD+ 2-oxidoreductase (MNXR376_i), EC 2.7.1.59
   H(+) + N-acetyl-D-glucosamine 6-phosphate + ADP ⇌ N-acetyl-D-glucosamine + ATP  (intracellular)
   Genes: nagK [CKO_01932]
   KEGG R01201

15. chitobiose N-acetylglucosaminohydrolase (MNXR5635_i), EC 3.2.1.52
   N,N'-diacetylchitobiose + H2O ⇌ 2 N-acetyl-D-glucosamine  (intracellular)
   Genes: nagZ [CKO_01949] or MetaCyc_GJ8L_1946_MONOMER
   KEGG R00022, R06141

16. D-Mannitol:NAD+ 2-oxidoreductase (MNXR35573_i), EC 3.2.1.14
   H2O + chitin ⇌ N-acetyl-D-glucosamine + chitin  (intracellular)
   Genes: CKO_RS09380 [CKO_02217]
   KEGG R01206, R06081

17. [1,4-(N-Acetyl-beta-D-glucosaminyl)]n glycanohydrolase (MNXR35709_i), EC 3.2.1.14
   H2O + chitin ⇌ N-acetyl-D-glucosaminide + chitin  (intracellular)
   Genes: CKO_RS09380 [CKO_02217]
   KEGG R02334, R06082

18. ATP:D-mannose 6-phosphotransferase (MNXR2949_i), EC 2.7.1.1, 2.7.1.7
   H(+) + D-mannopyranose 6-phosphate(2-) + ADP ⇌ D-mannopyranose + ATP  (intracellular)
   Genes: manZ [CKO_01159] or manY [CKO_01160] or manX [CKO_01161] or CKO_RS21855 [CKO_05129] or CKO_RS21860 [CKO_05130] or CKO_RS21865 [CKO_05131] or CKO_RS21870 [CKO_05132]
   KEGG R01326

19. D-mannose-6-phosphate aldose-ketose-isomerase (MNXR35641_i), EC 5.3.1.8
   beta-D-fructofuranose 6-phosphate(2-) ⇌ D-mannopyranose 6-phosphate(2-)  (intracellular)
   Genes: manA [CKO_01624]
   KEGG R00772, R01819

20. UTP:alpha-D-glucose-1-phosphate uridylyltransferase (MNXR37123_i), EC 2.7.7.9
   H(+) + diphosphate(3-) + UDP-D-glucose(2-) ⇌ H(+) + UTP (3-) + alpha-D-glucose 1-phosphate(2-)  (intracellular)
   Genes: galF [CKO_00745] or galU [CKO_01314] or MetaCyc_GJ8L_745_MONOMER or MetaCyc_GJ8L_1311_MONOMER
   KEGG R00289

21. alpha-D-Glucose 1-phosphate 1,6-phosphomutase (MNXR34277_i), EC 5.4.2.10, 5.4.2.2, 5.4.2.5, 5.4.2.6, 5.4.2.8
   alpha-D-glucose 6-phosphate(2-) ⇌ alpha-D-glucose 1-phosphate(2-)  (intracellular)
   Genes: pgm [CKO_02471] or MetaCyc_GJ8L_2466_MONOMER
   KEGG R00959

22. UDP-glucose:alpha-D-galactose-1-phosphate uridylyltransferase (MNXR56013_i), EC 2.7.7.12
   alpha-D-galactose 1-phosphate(2-) + UDP-D-glucose(2-) ⇌ alpha-D-glucose 1-phosphate(2-) + UDP-alpha-D-galactose  (intracellular)
   Genes: galT [CKO_02377] or MetaCyc_GJ8L_2373_MONOMER
   KEGG R00955

23. ATP:alpha-D-glucose-1-phosphate adenylyltransferase (MNXR33815_i), EC 2.7.7.27
   H(+) + ATP + alpha-D-glucose 1-phosphate(2-) ⇌ diphosphate(3-) + ADP-D-glucose  (intracellular)
   Genes: glgC [CKO_04849] or MetaCyc_GJ8L_4831_MONOMER
   KEGG R00948

24. UTP:N-acetyl-alpha-D-glucosamine-1-phosphate uridylyltransferase (MNXR5200_i), EC 2.7.7.23
   H(+) + diphosphate(3-) + UDP-N-acetyl-alpha-D-glucosamine(2-) ⇌ H(+) + UTP (3-) + N-acetyl-alpha-D-glucosamine 1-phosphate(2-)  (intracellular)
   Genes: glmU [CKO_00067] or MetaCyc_GJ8L_67_MONOMER
   KEGG R00416

25. Acetyl-CoA:D-glucosamine-1-phosphate N-acetyltransferase (MNXR2417_i), EC 2.3.1.157
   H(+) + CoA + N-acetyl-alpha-D-glucosamine 1-phosphate(2-) ⇌ acetyl-CoA(4-) + alpha-D-glucosamine 1-phosphate(1-)  (intracellular)
   Genes: glmU [CKO_00067] or MetaCyc_GJ8L_67_MONOMER
   KEGG R05332

26. acetyl-CoA:D-glucosamine-6-phosphate N-acetyltransferase (MNXR375_i), EC 2.3.1.4
   H(+) + CoA + N-acetyl-D-glucosamine 6-phosphate ⇌ acetyl-CoA(4-) + 2-ammonio-2-deoxy-D-glucopyranose 6-phosphate(1-)  (intracellular)
   Genes: nagA [CKO_02487]
   KEGG R02058

27. L-glutamine:D-fructose-6-phosphate isomerase (deaminating) (MNXR37162_i), EC 2.6.1.16
   L-glutamine zwitterion + beta-D-fructofuranose 6-phosphate(2-) ⇌ 2-ammonio-2-deoxy-D-glucopyranose 6-phosphate(1-) + L-glutamate  (intracellular)
   Genes: glmS [CKO_00066] or cobB [CKO_01931] or nagB [CKO_02486] or MetaCyc_GJ8L_66_MONOMER
   KEGG R00768

28. D-glucosamine-6-phosphate aminohydrolase (ketol isomerizing) (MNXR37125_i), EC 3.5.99.6
   H2O + 2-ammonio-2-deoxy-D-glucopyranose 6-phosphate(1-) ⇌ NH4(+) + beta-D-fructofuranose 6-phosphate(2-)  (intracellular)
   Genes: nagB [CKO_02486] or cobB [CKO_01931] or glmS [CKO_00066] or MetaCyc_GJ8L_2481_MONOMER
   KEGG R00765

29. alpha-D-Glucose 6-phosphate ketol-isomerase (MNXR35757_i), EC 5.3.1.9
   beta-D-fructofuranose 6-phosphate(2-) ⇌ alpha-D-glucose 6-phosphate(2-)  (intracellular)
   Genes: pgi [CKO_03893] or MetaCyc_GJ8L_3884_MONOMER
   KEGG R02740

30. ATP:alpha-D-glucose 6-phosphotransferase (MNXR14890_i), EC 2.7.1.1, 2.7.1.2
   H(+) + alpha-D-glucose 6-phosphate(2-) + ADP ⇌ ATP + alpha-D-glucose  (intracellular)
   Genes: glk [CKO_00412]
   KEGG R01786

31. Polyphosphate:D-glucose 6-phosphotransferase (MNXR14977_i), EC 2.7.1.63
   an oligophosphate + alpha-D-glucose ⇌ an oligophosphate + alpha-D-glucose 6-phosphate(2-)  (intracellular)
   Genes: glk [CKO_00412]
   KEGG R02189

32. ATP:D-fructose 6-phosphotransferase (MNXR35952_i), EC 2.7.1.1, 2.7.1.4
   H(+) + ADP + beta-D-fructofuranose 6-phosphate(2-) ⇌ beta-D-fructofuranose + ATP  (intracellular)
   Genes: mak [CKO_02777] or CKO_RS12565 [CKO_02947]
   KEGG R00760, R00867

33. N-Acetyl-D-glucosamine-6-phosphate amidohydrolase (MNXR542_i), EC 3.5.1.25
   H2O + N-acetyl-D-glucosamine 6-phosphate ⇌ acetate + 2-ammonio-2-deoxy-D-glucopyranose 6-phosphate(1-)  (intracellular)
   Genes: nagA [CKO_02487] or MetaCyc_GJ8L_2482_MONOMER
   KEGG R02059

34. D-Glucosamine 1-phosphate 1,6-phosphomutase (MNXR4183_i), EC 5.4.2.10, 5.4.2.2
   alpha-D-glucosamine 1-phosphate(1-) ⇌ 2-ammonio-2-deoxy-D-glucopyranose 6-phosphate(1-)  (intracellular)
   Genes: glmM [CKO_04577] or MetaCyc_GJ8L_4563_MONOMER
   KEGG R02060

35. UTP:alpha-D-galactose-1-phosphate uridylyltransferase (MNXR55540_i), EC 2.7.7.10
   H(+) + diphosphate(3-) + UDP-alpha-D-galactose ⇌ H(+) + UTP (3-) + alpha-D-galactose 1-phosphate(2-)  (intracellular)
   Genes: galT [CKO_02377] or MetaCyc_GJ8L_2373_MONOMER
   KEGG R00502

36. ATP:D-galactose 1-phosphotransferase (MNXR32659_i), EC 2.7.1.6
   H(+) + alpha-D-galactose 1-phosphate(2-) + ADP ⇌ ATP + D-galactopyranose  (intracellular)
   Genes: galK [CKO_02378]
   KEGG R01092

37. UDP-glucose 4-epimerase (MNXR55998_i), EC 5.1.3.2
   UDP-D-glucose(2-) ⇌ UDP-alpha-D-galactose  (intracellular)
   Genes: galE [CKO_02376] or MetaCyc_GJ8L_2372_MONOMER
   KEGG R00291

38. UDP-N-acetyl-D-glucosamine 2-epimerase (MNXR55977_i), EC 3.2.1.-, 3.2.1.183, 5.1.3.14
   H2O + UDP-N-acetyl-alpha-D-glucosamine(2-) ⇌ H(+) + UDP + N-acetyl-alpha-D-mannosamine  (intracellular)
   Genes: wecB [CKO_00127]
   KEGG R00414

39. ATP:N-acyl-D-mannosamine 6-phosphotransferase (MNXR55039_i), EC 2.7.1.59, 2.7.1.60
   H(+) + N-acetyl-D-mannosamine-6-phosphate + ADP ⇌ ATP + N-acetyl-alpha-D-mannosamine  (intracellular)
   Genes: nanK [CKO_04625]
   KEGG R02705

40. D-Mannitol:NAD+ 2-oxidoreductase (MNXR54958_i), EC 4.1.3.3
   pyruvate + N-acetyl-alpha-D-mannosamine ⇌ N-acetylneuraminate  (intracellular)
   Genes: nanA [CKO_04629]
   KEGG R01811

41. UDP-N-acetyl-D-glucosamine 2-epimerase (MNXR55976_i), EC 5.1.3.14
   UDP-N-acetyl-alpha-D-glucosamine(2-) ⇌ UDP-N-acetyl-alpha-D-mannosamine  (intracellular)
   Genes: wecB [CKO_00127] or MetaCyc_GJ8L_127_MONOMER
   KEGG R00420

42. Phosphoenolpyruvate:UDP-N-acetyl-D-glucosamine 1-carboxyvinyl-transferase (MNXR55980_i), EC 2.5.1.7
   UDP-N-acetyl-alpha-D-glucosamine(2-) + phosphoenolpyruvate ⇌ UDP-N-acetyl-3-O-(1-carboxylatovinyl)-alpha-D-glucosamine + phosphate  (intracellular)
   Genes: murA [CKO_04592] or MetaCyc_GJ8L_4578_MONOMER
   KEGG R00660

43. N-Acetyl-D-glucosamine 6-phosphate 2-epimerase (MNXR55038_i), EC 5.1.3.9
   N-acetyl-D-glucosamine 6-phosphate ⇌ N-acetyl-D-mannosamine-6-phosphate  (intracellular)
   Genes: CKO_RS19715 [CKO_04626] or MetaCyc_GJ8L_4612_MONOMER
   KEGG R02087

44. N-acetylmuramate 6-phosphate hydro-lyase (N-acetyl-D-glucosamine 6-phosphate forming) (MNXR393_i), EC 4.2.1.126
   (R)-lactate + N-acetyl-D-glucosamine 6-phosphate ⇌ N-acetyl-beta-muramate 6-phosphate + H2O  (intracellular)
   Genes: murQ [CKO_00222] or murQ [CKO_00359] or MetaCyc_GJ8L_222_MONOMER or MetaCyc_GJ8L_359_MONOMER
   KEGG R08555

Genes: crr, malX, ptsG, pgi, MetaCyc_GJ8L_3884_MONOMER, pgm, MetaCyc_GJ8L_2466_MONOMER, glk, galF, galU, MetaCyc_GJ8L_745_MONOMER, MetaCyc_GJ8L_1311_MONOMER, ugd, manZ, manY, manX, CKO_RS21855, CKO_RS21860, CKO_RS21865, CKO_RS21870, mak, CKO_RS12565, manA, cpsG, fcl, gmd, cpsB, galE, MetaCyc_GJ8L_2372_MONOMER, galT, MetaCyc_GJ8L_2373_MONOMER, galK, glmS, cobB, nagB, MetaCyc_GJ8L_66_MONOMER, glgC, MetaCyc_GJ8L_4831_MONOMER, nagK, glmU, MetaCyc_GJ8L_67_MONOMER, wecB, nanK, MetaCyc_GJ8L_2481_MONOMER, nagA, MetaCyc_GJ8L_2482_MONOMER, glmM, MetaCyc_GJ8L_4563_MONOMER, MetaCyc_GJ8L_127_MONOMER, wecC, murA, MetaCyc_GJ8L_4578_MONOMER, murB, MetaCyc_GJ8L_3011_MONOMER, CKO_RS19715, MetaCyc_GJ8L_4612_MONOMER, murP, murQ, MetaCyc_GJ8L_222_MONOMER, MetaCyc_GJ8L_359_MONOMER, nagZ, MetaCyc_GJ8L_1946_MONOMER, CKO_RS09380, nanA, nagE